One subsystem of Lactobacillus reuteri strain KLR4001 (Tjmoutinho/Lactobacillus), a genome-scale metabolic model of Limosilactobacillus reuteri: 3 reactions and 2 genes.
The model file names no subsystems; reactions are grouped by the subsystem or pathway that their identifiers have in BiGG, VMH, KEGG or MetaCyc, so a group may be only a fragment of its pathway.

reaction | equation | compartment | EC | gene rule | PMID
trans-2-Methyl-5-isopropylhexa-2,5-dienal dehydrogenase | H2O + NAD + trans-2-Methyl-5-isopropylhexa-2,5-dienal ⇌ NADH + 2 H+ + trans-2-Methyl-5-isopropylhexa-2,5-dienoic acid | cytosol | 1.2.1.- | 1598_._303_._peg_._1552 | -
cis-2-Methyl-5-isopropylhexa-2,5-dienal dehydrogenase | H2O + NAD + cis-2-Methyl-5-isopropylhexa-2,5-dienal ⇌ NADH + 2 H+ + cis-2-Methyl-5-isopropylhexa-2,5-dienoic acid | cytosol | 1.2.1.- | 1598_._303_._peg_._1552 | -
rxn04238 | H2O + 4-Isopropenyl-2-oxy-cyclohexanecarboxyl-CoA ⇌ H+ + 3-Isopropenylpimelyl-CoA | cytosol | 3.7.1.- | 1598_._303_._peg_._1179 | -

Subsystem: Limonene and pinene degradation